# Biosynthesis of secondary metabolites - Francisella philomiragia GA01-2794 (part 2 of 2)
KEGG pathway fpz01110
Organism: Francisella philomiragia GA01-2794 (Prokaryotes > Bacteria > other Gammaproteobacteria > Francisella)
The steps and any description are KEGG's general ones. This genome's genes are matched to them by orthology.

Further reactions:
  Demethylmenaquinol <=> Menaquinol. Demethylmenaquinol + S-Adenosyl-L-methionine <=> Menaquinol + S-Adenosyl-L-homocysteine (R09736, EC 2.1.1.163). Catalysed by demethylmenaquinone methyltransferase / 2-methoxy-6-polyprenyl-1,4-benzoquinol methylase: LA55_450.
  D-Fructose 6-phosphate <=> D-Mannose 6-phosphate. D-Mannose 6-phosphate <=> D-Fructose 6-phosphate (R00772, EC 5.3.1.8). Catalysed by mannose-6-phosphate isomerase: LA55_404.
  D-Mannose 6-phosphate <=> D-Mannose 1-phosphate (R01818, EC 5.4.2.8). Catalysed by phosphomannomutase: LA55_1621.
  D-Mannose 1-phosphate <=> GDP-mannose. GTP + D-Mannose 1-phosphate <=> Diphosphate + GDP-mannose (R00885, EC 2.7.7.13). Catalysed by mannose-1-phosphate guanylyltransferase: LA55_1663.
  Anthraniloyl-CoA <=> 2-Methylquinolin-4-ol. Anthraniloyl-CoA + 2 Malonyl-CoA <=> 2-Methylquinolin-4-ol + 3 CO2 + 3 CoA (R12049, EC 2.3.1.-). Catalysed by acyl carrier protein: acpP (LA55_1509), LA55_1797, LA55_1798.
  Indoleglycerol phosphate <=> Indole. Indoleglycerol phosphate <=> Indole + D-Glyceraldehyde 3-phosphate (R02340, EC 4.2.1.20). Catalysed by tryptophan synthase alpha chain: trpA; tryptophan synthase beta chain: trpB.
  L-Methionine <=> S-Adenosyl-L-methionine. Orthophosphate + Diphosphate + S-Adenosyl-L-methionine <=> ATP + L-Methionine + H2O (R00177, EC 2.5.1.6). Catalysed by S-adenosylmethionine synthetase: metK (LA55_1834).
  Fe-coproporphyrin III <=> Heme. Fe-coproporphyrin III + 2 S-Adenosyl-L-methionine <=> Heme + 2 CO2 + 2 5'-Deoxyadenosine + 2 L-Methionine (R12002, EC 1.3.98.6). Catalysed by AdoMet-dependent heme synthase: LA55_1131.
  L-Arogenate <=> L-Phenylalanine. L-Arogenate <=> L-Phenylalanine + H2O + CO2 (R00691, EC 4.2.1.51, 4.2.1.91). Catalysed by cyclohexadienyl dehydratase: LA55_165; prephenate dehydratase: LA55_714.
  L-Lysine <=> Cadaverine. L-Lysine <=> Cadaverine + CO2 (R00462, EC 4.1.1.18). Catalysed by lysine decarboxylase: cadA (LA55_502).
  Cadaverine => N-Hydroxycadaverine. Cadaverine + FADH2 + Oxygen <=> N-Hydroxycadaverine + FAD + H2O (R13598, EC 1.14.13.-). Catalysed by putrescine/cadaverine/1,3-diaminopropane N-hydroxylase: LA55_1975.
  L-Glutamate + L-Cysteine => gamma-L-Glutamyl-L-cysteine. ATP + L-Glutamate + L-Cysteine <=> ADP + Orthophosphate + gamma-L-Glutamyl-L-cysteine (R00894, EC 6.3.2.2). Catalysed by glutamate---cysteine ligase: gshA (LA55_264).
  trans,trans-Farnesyl diphosphate <=> di-trans,poly-cis-Undecaprenyl diphosphate. trans,trans-Farnesyl diphosphate + 8 Isopentenyl diphosphate <=> di-trans,poly-cis-Undecaprenyl diphosphate + 8 Diphosphate (R06447, EC 2.5.1.31). Catalysed by undecaprenyl diphosphate synthase: uppS (LA55_211).
  trans,trans-Farnesyl diphosphate <=> all-trans-Octaprenyl diphosphate. trans,trans-Farnesyl diphosphate + 5 Isopentenyl diphosphate <=> all-trans-Octaprenyl diphosphate + 5 Diphosphate (R09248, EC 2.5.1.90). Catalysed by octaprenyl-diphosphate synthase: LA55_1095.
  Acyl-carrier protein + Malonyl-CoA <=> Malonyl-[acyl-carrier protein]. Malonyl-CoA + Acyl-carrier protein <=> CoA + Malonyl-[acyl-carrier protein] (R01626, EC 2.3.1.39). Catalysed by [acyl-carrier-protein] S-malonyltransferase: fabD (LA55_1507).
  Acetyl-CoA <=> Malonyl-CoA. ATP + Acetyl-CoA + HCO3- <=> ADP + Orthophosphate + Malonyl-CoA (R00742, EC 6.4.1.2). Catalysed by acetyl-CoA carboxylase, biotin carboxylase subunit: accC (LA55_572); acetyl-CoA carboxylase carboxyl transferase subunit alpha: accA (LA55_1740); acetyl-CoA carboxylase carboxyl transferase subunit beta: accD (LA55_259); acetyl-CoA carboxylase biotin carboxyl carrier protein: accB (LA55_571).
  Acetate <=> Acetyl-CoA. ATP + Acetate + CoA <=> AMP + Diphosphate + Acetyl-CoA (R00235, EC 6.2.1.1). Catalysed by acetyl-CoA synthetase: acs (LA55_872).
  Propanoyl-CoA + Acetyl-CoA <=> 2-Methylacetoacetyl-CoA. Propanoyl-CoA + Acetyl-CoA <=> CoA + 2-Methylacetoacetyl-CoA (R00927, EC 2.3.1.16). Catalysed by acetyl-CoA acyltransferase: LA55_1674.
  Malonyl-CoA <=> Dodecanoyl-[acyl-carrier protein]. Malonyl-CoA + Acetyl-CoA <=> Dodecanoyl-[acyl-carrier protein] (R11671). Catalysed by 3-oxoacyl-[acyl-carrier protein] reductase: fabG (LA55_1508), LA55_1792; enoyl-[acyl-carrier protein] reductase I: fabI (LA55_1382); [acyl-carrier-protein] S-malonyltransferase: fabD.
  L-Aspartate <=> Oxaloacetate. L-Aspartate + 2-Oxoglutarate <=> Oxaloacetate + L-Glutamate (R00355, EC 2.6.1.1). Catalysed by aspartate aminotransferase: LA55_1205, LA55_2025, LA55_406.
  Oxaloacetate <=> Phosphoenolpyruvate. ATP + Oxaloacetate <=> ADP + Phosphoenolpyruvate + CO2 (R00341, EC 4.1.1.49). Catalysed by phosphoenolpyruvate carboxykinase (ATP): LA55_544.
  Pyruvate <=> Phosphoenolpyruvate. ATP + Pyruvate <=> ADP + Phosphoenolpyruvate (R00200, EC 2.7.1.40). Catalysed by pyruvate kinase: pyk (LA55_1499).
  Pyruvate <=> Acetyl-CoA. Pyruvate + CoA + NAD+ <=> Acetyl-CoA + CO2 + NADH + H+ (R00209, EC 1.2.1.104). Catalysed by pyruvate dehydrogenase E1 component: aceE (LA55_1725); dihydrolipoyl dehydrogenase: lpdA; pyruvate dehydrogenase E2 component (dihydrolipoyllysine-residue acetyltransferase): aceF (LA55_1724).
  Sinapyl alcohol <=> Syringyl lignin (R03919, EC 1.11.1.21). Catalysed by catalase-peroxidase: katG (LA55_648).
  L-Tyrosine <=> 3-(4-Hydroxyphenyl)pyruvate. L-Tyrosine + 2-Oxoglutarate <=> 3-(4-Hydroxyphenyl)pyruvate + L-Glutamate (R00734, EC 2.6.1.1, 2.6.1.9). Catalysed by aspartate aminotransferase: LA55_1205, LA55_2025, LA55_406; histidinol-phosphate aminotransferase: hisC.
  Coniferyl alcohol <=> Guaiacyl lignin (R02596, EC 1.11.1.21). Catalysed by catalase-peroxidase: katG.
  4-Coumaryl alcohol <=> p-Hydroxyphenyl lignin (R04007, EC 1.11.1.21). Catalysed by catalase-peroxidase: katG.
  Dimethylallyl diphosphate <=> tRNA containing 6-isopentenyladenosine. Dimethylallyl diphosphate + tRNA adenine <=> Diphosphate + tRNA containing 6-isopentenyladenosine (R01122, EC 2.5.1.75). Catalysed by tRNA dimethylallyltransferase: miaA (LA55_769).
  Dimethylallyl diphosphate <=> 1-Hydroxy-2-methyl-2-butenyl 4-diphosphate. Dimethylallyl diphosphate + 2 Oxidized ferredoxin + H2O <=> 1-Hydroxy-2-methyl-2-butenyl 4-diphosphate + 2 Reduced ferredoxin + 2 H+ (R08210, EC 1.17.7.4). Catalysed by 4-hydroxy-3-methylbut-2-en-1-yl diphosphate reductase: ispH.
  6-Amino-6-deoxyfutalosine <=> Dehypoxanthine futalosine. 6-Amino-6-deoxyfutalosine + H2O <=> Dehypoxanthine futalosine + Adenine (R10668, EC 3.2.2.30). Catalysed by adenosylhomocysteine/aminodeoxyfutalosine nucleosidase: mtnN (LA55_485).
  Menaquinone <=> Menaquinol. Menaquinone + H+ + NADH <=> Menaquinol + NAD+ (R02964, EC 1.6.5.2). Catalysed by NAD(P)H dehydrogenase (quinone): wrbA (LA55_161).
  Phylloquinol <=> Phylloquinone. Phylloquinone + NADH + H+ <=> Phylloquinol + NAD+ (R03816, EC 1.6.5.2). Catalysed by NAD(P)H dehydrogenase (quinone): wrbA.
  2-Oxoglutarate <=> Succinyl-CoA. 2-Oxoglutarate + CoA + NAD+ <=> Succinyl-CoA + CO2 + NADH + H+ (R08549, EC 1.2.1.105). Catalysed by 2-oxoglutarate dehydrogenase E1 component: sucA (LA55_1908); dihydrolipoyl dehydrogenase: lpdA; 2-oxoglutarate dehydrogenase E2 component (dihydrolipoamide succinyltransferase): sucB (LA55_1907).
  L-Glutamate <=> L-Glutamyl 5-phosphate. ATP + L-Glutamate <=> ADP + L-Glutamyl 5-phosphate (R00239, EC 2.7.2.11). Catalysed by glutamate 5-kinase: proB (LA55_189).
  L-Glutamate <=> N-Acetyl-L-glutamate. Acetyl-CoA + L-Glutamate <=> CoA + N-Acetyl-L-glutamate (R00259, EC 2.3.1.1). Catalysed by glutamate N-acetyltransferase / amino-acid N-acetyltransferase: argJ (LA55_250).
  N-Acetyl-L-glutamate <=> N-Acetyl-L-glutamate 5-phosphate. ATP + N-Acetyl-L-glutamate <=> ADP + N-Acetyl-L-glutamate 5-phosphate (R02649, EC 2.7.2.8). Catalysed by acetylglutamate kinase: argB (LA55_249).
  L-Glutamate + L-Aspartate 4-semialdehyde <=> 2-Oxoglutarate + L-2,4-Diaminobutanoate (R06977, EC 2.6.1.76). Catalysed by diaminobutyrate-2-oxoglutarate transaminase: LA55_1972.
  Links L-2,4-Diaminobutanoate and 1,3-Diaminopropane. L-2,4-Diaminobutanoate <=> 1,3-Diaminopropane + CO2 (R07650, EC 4.1.1.86). Catalysed by L-2,4-diaminobutyrate decarboxylase: LA55_1973.
  Uroporphyrinogen I <=> Coproporphyrinogen I. Uroporphyrinogen I <=> Coproporphyrinogen I + 4 CO2 (R04972, EC 4.1.1.37). Catalysed by uroporphyrinogen decarboxylase: hemE.
  3-Phospho-D-glycerate <=> 3-Phospho-D-glyceroyl phosphate. ATP + 3-Phospho-D-glycerate <=> ADP + 3-Phospho-D-glyceroyl phosphate (R01512, EC 2.7.2.3). Catalysed by phosphoglycerate kinase: LA55_1500.
  3-Phospho-D-glycerate <=> 3-Phosphonooxypyruvate. 3-Phospho-D-glycerate + NAD+ <=> 3-Phosphonooxypyruvate + NADH + H+ (R01513, EC 1.1.1.95). Catalysed by D-3-phosphoglycerate dehydrogenase / 2-oxoglutarate reductase: LA55_1411.
  L-Serine <=> Pyruvate. L-Serine <=> Pyruvate + Ammonia (R00220, EC 4.3.1.17). Catalysed by L-serine dehydratase: LA55_717.
  L-Serine <=> O-Phospho-L-serine. O-Phospho-L-serine + H2O <=> L-Serine + Orthophosphate (R00582, EC 3.1.3.3). Catalysed by phosphoserine phosphatase: LA55_708.
  O-Phospho-L-serine <=> 3-Phosphonooxypyruvate. O-Phospho-L-serine + 2-Oxoglutarate <=> 3-Phosphonooxypyruvate + L-Glutamate (R04173, EC 2.6.1.52). Catalysed by phosphoserine aminotransferase: LA55_907.
  2-(2'-Methylthio)ethylmalic acid <=> 3-(2'-Methylthio)ethylmalic acid (R08620, EC 4.2.1.170). Catalysed by 3-isopropylmalate/(R)-2-methylmalate dehydratase large subunit: leuC.
  2-Oxo-5-methylthiopentanoic acid <=> Homomethionine. 2-Oxo-5-methylthiopentanoic acid + L-Amino acid <=> Homomethionine + 2-Oxo acid (R08622, EC 2.6.1.-). Catalysed by branched-chain amino acid aminotransferase: ilvE.
  L-Homocysteine <=> L-Methionine. Betaine + L-Homocysteine <=> N,N-Dimethylglycine + L-Methionine (R02821, EC 2.1.1.5). Catalysed by betaine-homocysteine S-methyltransferase: LA55_102.
  2-Phospho-D-glycerate <=> Phosphoenolpyruvate. 2-Phospho-D-glycerate <=> Phosphoenolpyruvate + H2O (R00658, EC 4.2.1.11). Catalysed by enolase 1/2/3: eno (LA55_1185), eno (LA55_632).
  2-Phospho-D-glycerate <=> 3-Phospho-D-glycerate (R01518, EC 5.4.2.12). Catalysed by 2,3-bisphosphoglycerate-independent phosphoglycerate mutase: gpmI (LA55_673).
  Ammonia <=> L-Glutamine. L-Glutamine + H2O <=> L-Glutamate + Ammonia (R00256, EC 3.5.1.2, 6.3.5.5). Catalysed by glutaminase: glsA (LA55_147); carbamoyl-phosphate synthase large subunit: carB, LA55_1640; carbamoyl-phosphate synthase small subunit: carA.
  L-Proline <=> (S)-1-Pyrroline-5-carboxylate. L-Proline + NAD+ <=> (S)-1-Pyrroline-5-carboxylate + NADH + H+ (R01248, EC 1.5.1.2). Catalysed by pyrroline-5-carboxylate reductase: proC (LA55_1702).
  L-Proline <=> (S)-1-Pyrroline-5-carboxylate. L-Proline + NADP+ <=> (S)-1-Pyrroline-5-carboxylate + NADPH + H+ (R01251, EC 1.5.1.2). Catalysed by pyrroline-5-carboxylate reductase: proC.
  L-Proline <=> (S)-1-Pyrroline-5-carboxylate. L-Proline + Quinone <=> (S)-1-Pyrroline-5-carboxylate + Hydroquinone (R01253, EC 1.5.5.2). Catalysed by RHH-type transcriptional regulator, proline utilization regulon repressor / proline dehydrogenase / delta 1-pyrroline-5-carboxylate dehydrogenase: LA55_1190.
  ATP + Glycerol <=> ADP + sn-Glycerol 3-phosphate (R00847, EC 2.7.1.30). Catalysed by glycerol kinase: glpK (LA55_1857).
  CDP-diacylglycerol <=> Phosphatidylserine. CDP-diacylglycerol + L-Serine <=> CMP + Phosphatidylserine (R01800, EC 2.7.8.8). Catalysed by CDP-diacylglycerol---serine O-phosphatidyltransferase: LA55_357.
  Phosphatidylserine <=> Phosphatidylethanolamine. Phosphatidylserine <=> Phosphatidylethanolamine + CO2 (R02055, EC 4.1.1.65). Catalysed by phosphatidylserine decarboxylase: psd (LA55_472).
  Phosphatidate <=> CDP-diacylglycerol. CTP + Phosphatidate <=> Diphosphate + CDP-diacylglycerol (R01799, EC 2.7.7.41). Catalysed by phosphatidate cytidylyltransferase: LA55_212.
  CDP-diacylglycerol <=> Phosphatidylcholine. CDP-diacylglycerol + Choline <=> CMP + Phosphatidylcholine (R05794, EC 2.7.8.24). Catalysed by phosphatidylcholine synthase: LA55_1706.
  Phosphatidate <=> 1-Acyl-sn-glycerol 3-phosphate. Phosphatidate + CoA <=> 1-Acyl-sn-glycerol 3-phosphate + Acyl-CoA (R02241, EC 2.3.1.51). Catalysed by 1-acyl-sn-glycerol-3-phosphate acyltransferase: LA55_2047, LA55_2048.
  1,2-Diacyl-sn-glycerol <=> Phosphatidate. ATP + 1,2-Diacyl-sn-glycerol <=> ADP + Phosphatidate (R02240, EC 2.7.1.107). Catalysed by diacylglycerol kinase (ATP): LA55_61.
  ADP <=> ATP. ATP + NDP <=> ADP + Nucleoside triphosphate (R00331, EC 2.7.4.6). Catalysed by nucleoside-diphosphate kinase: LA55_258.
  L-Ornithine <=> L-Glutamate 5-semialdehyde. L-Ornithine + 2-Oxoglutarate <=> L-Glutamate 5-semialdehyde + L-Glutamate (R00667, EC 2.6.1.13). Catalysed by ornithine--oxo-acid transaminase: rocD (LA55_253).
  L-Glutamate 5-semialdehyde <=> L-Glutamyl 5-phosphate. L-Glutamate 5-semialdehyde + Orthophosphate + NADP+ <=> L-Glutamyl 5-phosphate + NADPH + H+ (R03313, EC 1.2.1.41). Catalysed by glutamate-5-semialdehyde dehydrogenase: proA (LA55_190).
  N-Acetyl-L-glutamate 5-semialdehyde <=> N-Acetyl-L-glutamate 5-phosphate. N-Acetyl-L-glutamate 5-semialdehyde + Orthophosphate + NADP+ <=> N-Acetyl-L-glutamate 5-phosphate + NADPH + H+ (R03443, EC 1.2.1.38). Catalysed by N-acetyl-gamma-glutamyl-phosphate reductase: argC (LA55_251).
  L-Ornithine <=> L-Proline. L-Ornithine <=> L-Proline + Ammonia (R00671, EC 4.3.1.12). Catalysed by ornithine cyclodeaminase: LA55_1680.
  sn-Glycerol 3-phosphate <=> Glycerone phosphate. sn-Glycerol 3-phosphate + NAD+ <=> Glycerone phosphate + NADH + H+ (R00842, EC 1.1.1.94). Catalysed by glycerol-3-phosphate dehydrogenase (NAD(P)+): LA55_393.
  sn-Glycerol 3-phosphate <=> Glycerone phosphate. sn-Glycerol 3-phosphate + NADP+ <=> Glycerone phosphate + NADPH + H+ (R00844, EC 1.1.1.94). Catalysed by glycerol-3-phosphate dehydrogenase (NAD(P)+): LA55_393.
  sn-Glycerol 3-phosphate <=> Glycerone phosphate. sn-Glycerol 3-phosphate + FAD <=> Glycerone phosphate + FADH2 (R00848, EC 1.1.5.3). Catalysed by glycerol-3-phosphate dehydrogenase: LA55_1856.
  sn-Glycerol 3-phosphate <=> 1-Acyl-sn-glycerol 3-phosphate. Acyl phosphate + sn-Glycerol 3-phosphate <=> 1-Acyl-sn-glycerol 3-phosphate + Orthophosphate (R12241, EC 2.3.1.275). Catalysed by acyl phosphate:glycerol-3-phosphate acyltransferase: plsY (LA55_735).
  D-Ribulose 5-phosphate <=> D-Xylulose 5-phosphate (R01529, EC 5.1.3.1). Catalysed by ribulose-phosphate 3-epimerase: rpe (LA55_1375).
  2-Polyprenyl-6-methoxyphenol <=> 2-Polyprenyl-6-methoxy-1,4-benzoquinone. 2-Polyprenyl-6-methoxyphenol + Oxygen <=> 2-Polyprenyl-6-methoxy-1,4-benzoquinone + H2O (R08773, EC 1.14.13.-). Catalysed by 2-octaprenyl-6-methoxyphenol hydroxylase: LA55_1399.
  2-Polyprenyl-6-methoxy-1,4-benzoquinone <=> 2-Polyprenyl-3-methyl-6-methoxy-1,4-benzoquinone. 2-Polyprenyl-6-methoxy-1,4-benzoquinone + S-Adenosyl-L-methionine <=> 2-Polyprenyl-3-methyl-6-methoxy-1,4-benzoquinone + S-Adenosyl-L-homocysteine (R08774). Catalysed by demethylmenaquinone methyltransferase / 2-methoxy-6-polyprenyl-1,4-benzoquinol methylase: LA55_450.
  2-Polyprenyl-3-methyl-6-methoxy-1,4-benzoquinone <=> 2-Polyprenyl-3-methyl-5-hydroxy-6-methoxy-1,4-benzoquinone. 2-Polyprenyl-3-methyl-6-methoxy-1,4-benzoquinone + Reduced acceptor + Oxygen <=> 2-Polyprenyl-3-methyl-5-hydroxy-6-methoxy-1,4-benzoquinone + Acceptor + H2O (R08775, EC 1.14.13.-). Catalysed by 3-demethoxyubiquinol 3-hydroxylase: LA55_1163.
  D-Fructose 1,6-bisphosphate <=> Glycerone phosphate + D-Glyceraldehyde 3-phosphate (R01068, EC 4.1.2.13). Catalysed by fructose-bisphosphate aldolase, class II: fba (LA55_1498).
  D-Glyceraldehyde 3-phosphate <=> Glycerone phosphate (R01015, EC 5.3.1.1). Catalysed by triosephosphate isomerase (TIM): tpiA (LA55_1904).
  D-Glyceraldehyde 3-phosphate <=> 3-Phospho-D-glyceroyl phosphate. D-Glyceraldehyde 3-phosphate + Orthophosphate + NAD+ <=> 3-Phospho-D-glyceroyl phosphate + NADH + H+ (R01061, EC 1.2.1.12). Catalysed by glyceraldehyde 3-phosphate dehydrogenase (phosphorylating): gap (LA55_1501).
  D-Glyceraldehyde 3-phosphate + D-Fructose 6-phosphate <=> D-Erythrose 4-phosphate + D-Xylulose 5-phosphate. D-Fructose 6-phosphate + D-Glyceraldehyde 3-phosphate <=> D-Erythrose 4-phosphate + D-Xylulose 5-phosphate (R01067, EC 2.2.1.1). Catalysed by transketolase: tkt (LA55_1502).
  D-Glyceraldehyde 3-phosphate + Sedoheptulose 7-phosphate <=> D-Xylulose 5-phosphate + D-Ribose 5-phosphate. Sedoheptulose 7-phosphate + D-Glyceraldehyde 3-phosphate <=> D-Ribose 5-phosphate + D-Xylulose 5-phosphate (R01641, EC 2.2.1.1). Catalysed by transketolase: tkt.
  D-Ribose 5-phosphate <=> 5-Phospho-alpha-D-ribose 1-diphosphate. ATP + D-Ribose 5-phosphate <=> AMP + 5-Phospho-alpha-D-ribose 1-diphosphate (R01049, EC 2.7.6.1). Catalysed by ribose-phosphate pyrophosphokinase: prs (LA55_806).
  D-Ribose 5-phosphate <=> D-Ribulose 5-phosphate (R01056, EC 5.3.1.6). Catalysed by ribose 5-phosphate isomerase A: rpiA (LA55_1333).
  D-Glyceraldehyde 3-phosphate + Sedoheptulose 7-phosphate <=> D-Erythrose 4-phosphate + D-Fructose 6-phosphate. Sedoheptulose 7-phosphate + D-Glyceraldehyde 3-phosphate <=> D-Erythrose 4-phosphate + D-Fructose 6-phosphate (R08575, EC 2.2.1.2). Catalysed by transaldolase: tal (LA55_1111).
  D-Fructose 6-phosphate <=> D-Fructose 1,6-bisphosphate. D-Fructose 1,6-bisphosphate + H2O <=> D-Fructose 6-phosphate + Orthophosphate (R00762, EC 3.1.3.11). Catalysed by fructose-1,6-bisphosphatase II: glpX (LA55_304).
  2-Oxoadipate <=> Glutaryl-CoA. 2-Oxoadipate + CoA + NAD+ <=> Glutaryl-CoA + CO2 + NADH + H+ (R01933, EC 1.2.1.-). Catalysed by dihydrolipoyl dehydrogenase: lpdA; 2-oxoglutarate dehydrogenase E2 component (dihydrolipoamide succinyltransferase): sucB.
  Indole <=> L-Tryptophan. L-Serine + Indole <=> L-Tryptophan + H2O (R00674, EC 4.2.1.20). Catalysed by tryptophan synthase alpha chain: trpA; tryptophan synthase beta chain: trpB.
  L-Arginine <=> Urea + L-Ornithine. L-Arginine + H2O <=> L-Ornithine + Urea (R00551, EC 3.5.3.1). Catalysed by arginase: LA55_1679.
  Prephenate <=> 3-(4-Hydroxyphenyl)pyruvate. Prephenate + NAD+ <=> 3-(4-Hydroxyphenyl)pyruvate + CO2 + NADH + H+ (R01728, EC 1.3.1.12). Catalysed by chorismate mutase / prephenate dehydrogenase: LA55_25.
  Isocitrate <=> Oxalosuccinate. Isocitrate + NADP+ <=> Oxalosuccinate + NADPH + H+ (R01899, EC 1.1.1.42). Catalysed by isocitrate dehydrogenase: LA55_1669.
  Oxalosuccinate <=> 2-Oxoglutarate. Oxalosuccinate <=> 2-Oxoglutarate + CO2 (R00268, EC 1.1.1.42). Catalysed by isocitrate dehydrogenase: LA55_1669.
  (S)-Malate <=> Fumarate. (S)-Malate <=> Fumarate + H2O (R01082, EC 4.2.1.2). Catalysed by fumarate hydratase, class I: LA55_342; fumarate hydratase, class II: fumC (LA55_201).
  D-Glucose 1-phosphate <=> alpha-D-Glucose 6-phosphate (R00959, EC 5.4.2.2). Catalysed by phosphoglucomutase: pgm (LA55_514).
  alpha-D-Glucose 6-phosphate <=> beta-D-Glucose 6-phosphate (R02739, EC 5.3.1.9). Catalysed by glucose-6-phosphate isomerase: pgi (LA55_689).
  alpha-D-Glucose 6-phosphate <=> beta-D-Fructose 6-phosphate (R02740, EC 5.3.1.9). Catalysed by glucose-6-phosphate isomerase: pgi.
  alpha-D-Glucose 6-phosphate <=> D-Fructose 6-phosphate (R13199, EC 5.3.1.9). Catalysed by glucose-6-phosphate isomerase: pgi.
  D-Glucose 1-phosphate <=> D-Glucose 6-phosphate (R08639, EC 5.4.2.2). Catalysed by phosphoglucomutase: pgm.
  D-Glucose 6-phosphate <=> D-Glucose. ATP + D-Glucose <=> ADP + D-Glucose 6-phosphate (R00299, EC 2.7.1.2). Catalysed by glucokinase: glk (LA55_451); glucokinase: LA55_628, LA55_629, LA55_978.
  D-Glucose 6-phosphate <=> D-Fructose 6-phosphate (R00771, EC 5.3.1.9). Catalysed by glucose-6-phosphate isomerase: pgi.
  1D-myo-Inositol 3-phosphate <=> myo-Inositol. 1D-myo-Inositol 3-phosphate + H2O <=> myo-Inositol + Orthophosphate (R01187, EC 3.1.3.25). Catalysed by myo-inositol-1(or 4)-monophosphatase: suhB (LA55_1515).
  Starch <=> D-Glucose 1-phosphate. Starch + Orthophosphate <=> Amylose + D-Glucose 1-phosphate (R02111, EC 2.4.1.1). Catalysed by glycogen phosphorylase: glgP (LA55_517); 4-alpha-glucanotransferase: malQ (LA55_518); pullulanase: pulA (LA55_512).
  alpha,alpha-Trehalose <=> D-Glucose. alpha,alpha-Trehalose + H2O <=> 2 D-Glucose (R00010, EC 3.2.1.28). Catalysed by alpha,alpha-trehalase: LA55_1497.
  L-Homoserine <=> O-Succinyl-L-homoserine. Succinyl-CoA + L-Homoserine <=> CoA + O-Succinyl-L-homoserine (R01777, EC 2.3.1.46). Catalysed by homoserine O-succinyltransferase/O-acetyltransferase: LA55_510.
  Succinate <=> Succinyl-CoA. ATP + Succinate + CoA <=> ADP + Orthophosphate + Succinyl-CoA (R00405, EC 6.2.1.5). Catalysed by succinyl-CoA synthetase alpha subunit: sucD (LA55_602); succinyl-CoA synthetase beta subunit: sucC (LA55_603).
  Succinate <=> Fumarate. Quinone + Succinate <=> Hydroquinone + Fumarate (R02164, EC 1.3.5.1). Catalysed by succinate dehydrogenase flavoprotein subunit: sdhA (LA55_1910); succinate dehydrogenase iron-sulfur subunit: LA55_1909; succinate dehydrogenase cytochrome b subunit: sdhC (LA55_1912); succinate dehydrogenase membrane anchor subunit: sdhD (LA55_1911).
  L-Threonine <=> Glycine. L-Threonine <=> Glycine + Acetaldehyde (R00751, EC 4.1.2.48). Catalysed by threonine aldolase: LA55_1335.
  Penicillin <=> Penicilloic acid. Penicillin + H2O <=> Penicilloic acid (R06363, EC 3.5.2.6). Catalysed by beta-lactamase class A: LA55_1270, LA55_812.
  Fe-coproporphyrin III <=> Coproporphyrin III. Fe-coproporphyrin III + 2 H+ <=> Coproporphyrin III + Fe2+ (R11329, EC 4.99.1.9). Catalysed by protoporphyrin/coproporphyrin ferrochelatase: hemH.
  Aminofructose 6-phosphate <=> Iminoerythrose 4-phosphate. Aminofructose 6-phosphate + D-Ribose 5-phosphate <=> Iminoerythrose 4-phosphate + Sedoheptulose 7-phosphate (R06590, EC 2.2.1.1). Catalysed by transketolase: tkt.
  AMP <=> ADP. ATP + AMP <=> 2 ADP (R00127, EC 2.7.4.3). Catalysed by adenylate kinase: LA55_1201.
  IMP <=> 1-(5'-Phosphoribosyl)-5-formamido-4-imidazolecarboxamide. IMP + H2O <=> 1-(5'-Phosphoribosyl)-5-formamido-4-imidazolecarboxamide (R01127, EC 3.5.4.10). Catalysed by phosphoribosylaminoimidazolecarboxamide formyltransferase / IMP cyclohydrolase: purH (LA55_152).
  IMP <=> Xanthosine 5'-phosphate. IMP + NAD+ + H2O <=> Xanthosine 5'-phosphate + NADH + H+ (R01130, EC 1.1.1.205). Catalysed by IMP dehydrogenase: guaB (LA55_687).
  Xanthosine 5'-phosphate <=> Xanthine. Xanthosine 5'-phosphate + Diphosphate <=> Xanthine + 5-Phospho-alpha-D-ribose 1-diphosphate (R02142, EC 2.4.2.8). Catalysed by hypoxanthine phosphoribosyltransferase: hpt (LA55_154).
  Xanthosine <=> Xanthine. Xanthosine + Orthophosphate <=> Xanthine + alpha-D-Ribose 1-phosphate (R02297, EC 2.4.2.1). Catalysed by purine-nucleoside phosphorylase: deoD (LA55_695).
  L-Asparagine <=> L-Aspartate. L-Asparagine + H2O <=> L-Aspartate + Ammonia (R00485, EC 3.5.1.1). Catalysed by L-asparaginase: LA55_560, LA55_752; L-asparaginase / beta-aspartyl-peptidase: LA55_1358.
  Ethanol <=> Acetaldehyde. Ethanol + NAD+ <=> Acetaldehyde + NADH + H+ (R00754, EC 1.1.1.1). Catalysed by S-(hydroxymethyl)glutathione dehydrogenase / alcohol dehydrogenase: LA55_405.
  5-Phosphoribosylamine <=> 5-Phospho-alpha-D-ribose 1-diphosphate. 5-Phosphoribosylamine + Diphosphate + L-Glutamate <=> L-Glutamine + 5-Phospho-alpha-D-ribose 1-diphosphate + H2O (R01072, EC 2.4.2.14). Catalysed by amidophosphoribosyltransferase: purF (LA55_1993).
  L-Leucine <=> 4-Methyl-2-oxopentanoate. L-Leucine + 2-Oxoglutarate <=> 4-Methyl-2-oxopentanoate + L-Glutamate (R01090, EC 2.6.1.42). Catalysed by branched-chain amino acid aminotransferase: ilvE.
  alpha-D-Glucose <=> beta-D-Glucose (R01602, EC 5.1.3.3). Catalysed by aldose 1-epimerase: LA55_1186.
  beta-D-Glucose <=> beta-D-Glucose 6-phosphate. ATP + beta-D-Glucose <=> ADP + beta-D-Glucose 6-phosphate (R01600, EC 2.7.1.2). Catalysed by glucokinase: glk; glucokinase: LA55_628, LA55_629, LA55_978.
  alpha-D-Glucose <=> alpha-D-Glucose 6-phosphate. ATP + alpha-D-Glucose <=> ADP + alpha-D-Glucose 6-phosphate (R01786, EC 2.7.1.2). Catalysed by glucokinase: glk; glucokinase: LA55_628, LA55_629, LA55_978.
  5-Phosphoribosylamine <=> 5'-Phosphoribosylglycinamide. ATP + 5-Phosphoribosylamine + Glycine <=> ADP + Orthophosphate + 5'-Phosphoribosylglycinamide (R04144, EC 6.3.4.13). Catalysed by fusion protein PurCD: purD (LA55_414).
  5'-Phosphoribosylglycinamide <=> 5'-Phosphoribosyl-N-formylglycinamide. 10-Formyltetrahydrofolate + 5'-Phosphoribosylglycinamide <=> Tetrahydrofolate + 5'-Phosphoribosyl-N-formylglycinamide (R04325, EC 2.1.2.2). Catalysed by phosphoribosylglycinamide formyltransferase 1: purN (LA55_415).
  5'-Phosphoribosyl-N-formylglycinamide <=> 2-(Formamido)-N1-(5'-phosphoribosyl)acetamidine. ATP + 5'-Phosphoribosyl-N-formylglycinamide + L-Glutamine + H2O <=> ADP + Orthophosphate + 2-(Formamido)-N1-(5'-phosphoribosyl)acetamidine + L-Glutamate (R04463, EC 6.3.5.3). Catalysed by phosphoribosylformylglycinamidine synthase: purL (LA55_1992).
  2-(Formamido)-N1-(5'-phosphoribosyl)acetamidine <=> Aminoimidazole ribotide. ATP + 2-(Formamido)-N1-(5'-phosphoribosyl)acetamidine <=> ADP + Orthophosphate + Aminoimidazole ribotide (R04208, EC 6.3.3.1). Catalysed by phosphoribosylformylglycinamidine cyclo-ligase: purM (LA55_413).
  Aminoimidazole ribotide <=> 5-Carboxyamino-1-(5-phospho-D-ribosyl)imidazole. ATP + Aminoimidazole ribotide + HCO3- <=> ADP + Orthophosphate + 5-Carboxyamino-1-(5-phospho-D-ribosyl)imidazole (R07404, EC 6.3.4.18). Catalysed by 5-(carboxyamino)imidazole ribonucleotide synthase: purK (LA55_417).
  5-Carboxyamino-1-(5-phospho-D-ribosyl)imidazole <=> 1-(5-Phospho-D-ribosyl)-5-amino-4-imidazolecarboxylate (R07405, EC 5.4.99.18). Catalysed by 5-(carboxyamino)imidazole ribonucleotide mutase: purE (LA55_416).
  1-(5-Phospho-D-ribosyl)-5-amino-4-imidazolecarboxylate <=> 1-(5'-Phosphoribosyl)-5-amino-4-(N-succinocarboxamide)-imidazole. ATP + 1-(5-Phospho-D-ribosyl)-5-amino-4-imidazolecarboxylate + L-Aspartate <=> ADP + Orthophosphate + 1-(5'-Phosphoribosyl)-5-amino-4-(N-succinocarboxamide)-imidazole (R04591, EC 6.3.2.6). Catalysed by fusion protein PurCD: purD.
  1-(5'-Phosphoribosyl)-5-amino-4-(N-succinocarboxamide)-imidazole <=> 1-(5'-Phosphoribosyl)-5-amino-4-imidazolecarboxamide. 1-(5'-Phosphoribosyl)-5-amino-4-(N-succinocarboxamide)-imidazole <=> Fumarate + 1-(5'-Phosphoribosyl)-5-amino-4-imidazolecarboxamide (R04559, EC 4.3.2.2). Catalysed by adenylosuccinate lyase: purB (LA55_1987).
  1-(5'-Phosphoribosyl)-5-amino-4-imidazolecarboxamide <=> 1-(5'-Phosphoribosyl)-5-formamido-4-imidazolecarboxamide. 10-Formyltetrahydrofolate + 1-(5'-Phosphoribosyl)-5-amino-4-imidazolecarboxamide <=> Tetrahydrofolate + 1-(5'-Phosphoribosyl)-5-formamido-4-imidazolecarboxamide (R04560, EC 2.1.2.3). Catalysed by phosphoribosylaminoimidazolecarboxamide formyltransferase / IMP cyclohydrolase: purH.
  5'-Phosphoribosylglycinamide <=> 5'-Phosphoribosyl-N-formylglycinamide. Formate + ATP + 5'-Phosphoribosylglycinamide <=> ADP + Orthophosphate + 5'-Phosphoribosyl-N-formylglycinamide (R06974, EC 6.3.1.21). Catalysed by phosphoribosylglycinamide formyltransferase 2: purT (LA55_2044).
  2-Octaprenyl-6-methoxy-1,4-benzoquinone <=> 2-Octaprenyl-3-methyl-6-methoxy-1,4-benzoquinone. 2-Octaprenyl-6-methoxy-1,4-benzoquinone + S-Adenosyl-L-methionine <=> 2-Octaprenyl-3-methyl-6-methoxy-1,4-benzoquinone + S-Adenosyl-L-homocysteine (R04990). Catalysed by demethylmenaquinone methyltransferase / 2-methoxy-6-polyprenyl-1,4-benzoquinol methylase: LA55_450.
  2-Octaprenyl-3-methyl-5-hydroxy-6-methoxy-1,4-benzoquinone <=> Ubiquinone-8. 2-Octaprenyl-3-methyl-5-hydroxy-6-methoxy-1,4-benzoquinone + S-Adenosyl-L-methionine <=> Ubiquinone-8 + S-Adenosyl-L-homocysteine (R05614, EC 2.1.1.64). Catalysed by 2-polyprenyl-6-hydroxyphenyl methylase / 3-demethylubiquinone-9 3-methyltransferase: ubiG.
  UDP-glucose <=> D-Glucose 1-phosphate. UTP + D-Glucose 1-phosphate <=> Diphosphate + UDP-glucose (R00289, EC 2.7.7.9). Catalysed by UTP--glucose-1-phosphate uridylyltransferase: galU (LA55_871).
  D-Fructose <=> D-Fructose 6-phosphate. ATP + D-Fructose <=> ADP + D-Fructose 6-phosphate (R00760, EC 2.7.1.4). Catalysed by fructokinase: LA55_669.
  Sucrose <=> D-Fructose. Sucrose + H2O <=> D-Fructose + D-Glucose (R00801, EC 3.2.1.26). Catalysed by beta-fructofuranosidase: LA55_30.
  Enzyme N6-(dihydrolipoyl)lysine + NAD+ <=> Enzyme N6-(lipoyl)lysine + NADH + H+ (R07618, EC 1.8.1.4). Catalysed by dihydrolipoyl dehydrogenase: lpdA.

Other genes on the map:
  ppdK (LA55_37): pyruvate, phosphate dikinase [K01006; EC 2.7.9.1]
  plsX (LA55_1505): fatty acid/phospholipid synthesis protein PlsX [K03621; EC 2.3.1.274]

Modules complete in this genome:
  Valine/isoleucine biosynthesis, pyruvate => valine / 2-oxobutanoate => isoleucine (M00019)
  Cysteine biosynthesis, serine => cysteine (M00021)
  Shikimate pathway, phosphoenolpyruvate + erythrose-4P => chorismate (M00022)
  Tryptophan biosynthesis, chorismate => tryptophan (M00023)
  Histidine biosynthesis, PRPP => histidine (M00026)
  Threonine biosynthesis, aspartate => homoserine => threonine (M00018)
  Leucine biosynthesis, 2-oxoisovalerate => 2-oxoisocaproate (M00432)
  dTDP-L-Rha biosynthesis, Glc-1P => dTDP-L-Rha (M00793)

Related pathways:
  Glycolysis / Gluconeogenesis; Citrate cycle (TCA cycle); Pentose phosphate pathway; Ubiquinone and other terpenoid-quinone biosynthesis; Arginine biosynthesis; Purine metabolism; Alanine, aspartate and glutamate metabolism; Glycine, serine and threonine metabolism; Monobactam biosynthesis; Cysteine and methionine metabolism; Valine, leucine and isoleucine degradation; Valine, leucine and isoleucine biosynthesis; Lysine biosynthesis; Carbapenem biosynthesis; Histidine metabolism; Tryptophan metabolism; Phenylalanine, tyrosine and tryptophan biosynthesis; Novobiocin biosynthesis; Cyanoamino acid metabolism; Starch and sucrose metabolism; Streptomycin biosynthesis; Polyketide sugar unit biosynthesis; Acarbose and validamycin biosynthesis; Glycerophospholipid metabolism; alpha-Linolenic acid metabolism; Glyoxylate and dicarboxylate metabolism; Butanoate metabolism; Riboflavin metabolism; Pantothenate and CoA biosynthesis; Porphyrin metabolism; Terpenoid backbone biosynthesis; Biosynthesis of various plant secondary metabolites
